EMBL GEMs Rubrobacter radiotolerans RSPS 4: Glycerolipid metabolism
Organism: Rubrobacter radiotolerans RSPS 4
3 reactions and 5 genes.
The model file names no subsystems; reactions are grouped by the subsystem or pathway that their identifiers have in BiGG, VMH, KEGG or MetaCyc, so a group may be only a fragment of its pathway.

1. Alcohol dehydrogenase  glycerol  NADP (ALCD19y), EC 1.1.1.72
   D-Glyceraldehyde + H+ + NADPH → Glycerol + NADP+  (cytosol)
   Genes: WP_038685177.1 or WP_051589642.1

2. Dihydroxyacetone kinase (DHAK), EC 2.7.1.29
   ATP + Dihydroxyacetone → ADP + Dihydroxyacetone phosphate + H+  (cytosol)
   Genes: WP_041339081.1 or WP_084263977.1

3. D-Glyceraldehyde dehydrogenase (GLYALDDr), EC 1.2.1.3
   D-Glyceraldehyde + H2O + NAD+ → (R)-Glycerate + 2 H+ + NADH  (cytosol)
   Genes: WP_038683196.1

Genes: WP_038685177.1, WP_051589642.1, WP_041339081.1, WP_084263977.1, WP_038683196.1